E. coli iJR904 (bioasp/meneco-pp): Exchange and demand reactions
Organism: an organism or community that the file does not name
8 reactions.

Boundary reactions, extraorganism, both ways: 3-hydroxycinnamic acid; 3-(3-hydroxy-phenyl)propionate; Dihydroxyacetone; glc-D; D-Glyceraldehyde; Maltopentaose; Maltotetraose; tartr-L.